1310.8 (emmamglass/PATHGENN): Phenylalanine metabolism
Organism: Streptococcus sobrinus
11 reactions and 15 genes.
The model file names no subsystems; reactions are grouped by the subsystem or pathway that their identifiers have in BiGG, VMH, KEGG or MetaCyc, so a group may be only a fragment of its pathway.
Identifiers like ssob:DK181_09385 are KEGG genes, often of other species, which seem to stand in for this genome's matching genes.

- NAD + CoA + Acetaldehyde <=> NADH + Acetyl-CoA + H+ in the cytosol. Acetaldehyde Dehydrogenase (Acetylating) (EC 1.2.1.10), encoded by ssob:DK181_09385.
- Hippurate + H2O <=> Glycine + Benzoate in the cytosol. N-Benzoylglycine amidohydrolase (EC 3.5.1.32), encoded by ngl:RG1141_CH37520.
- 2-Phenylacetamide + H2O + H+ <=> NH3 + PACT in the cytosol. 2-phenylacetamide amidohydrolase (EC 3.5.1.4), encoded by fbt:D770_25305 or lagg:B0E33_10030.
- ATP + CoA + PACT => PPi + Phenylacetyl-CoA + AMP + 2 H+ in the cytosol. Phenylacetate-Coa Ligase (EC 6.2.1.30), encoded by dalk:DSCA_28400 or dba:Dbac_1405 or dwd:DSCW_47150.
- O2 + NADPH + H+ + Phenylacetyl-CoA => 2-(1,2-Epoxy-1,2-dihydrophenyl)acetyl-CoA + H2O + NADP in the cytosol. Phenylacetyl-Coa:Oxygen Oxidoreductase (1,2-Epoxidizing) (EC 1.14.13.149), encoded by far:ABE41_003835 or pof:GS400_12190.
- H2O + Phenylacetyl-CoA => 2-phenylacetate + CoA + H+ in the cytosol. R09840 (EC 3.1.2.-), encoded by euc:EC1_17990.
- (3S)-3-Hydroxyadipyl-CoA <=> 5-Carboxy-2-pentenoyl-CoA + H2O in the cytosol. 2,3-Dehydroadipyl-Coa Hydratase (EC 4.2.1.17), encoded by dex:HWD60_13890.
- Oxopent-4-enoate + H2O <=> 4-Hydroxy-2-oxovalerate in the cytosol. 2-oxopent-4-enoate hydratase (EC 4.2.1.80), encoded by ebw:BWG_0239.
- Pyruvate + Acetaldehyde <=> 4-Hydroxy-2-oxovalerate in the cytosol. 4-Hydroxy-2-Oxopentanoate Pyruvate-Lyase (Acetaldehyde-Forming) (EC 4.1.3.39), no gene assigned.
- L-Glutamate + Phenylpyruvate <=> 2-Oxoglutarate + L-Phenylalanine in the cytosol. Phenylalanine Transaminase (EC 2.6.1.1, 2.6.1.5, 2.6.1.57), encoded by mdv:C5Q96_00430 or ssob:DK181_04425.
- Caffeoyl-CoA + S-Adenosyl-L-methionine <=> Feruloyl-CoA + S-Adenosyl-homocysteine + H+ in the cytosol. Caffeoyl-CoA O-methyltransferase (EC 2.1.1.104), encoded by cgh:CGC50_08375.